Escherichia coli str. K-12 substr. MG1655 merged with RP_model_1_1 (brsynth/rptools): seed:Ubiquinone Biosynthesis/Chorismate to Hydroxybenzoate
Organism: Escherichia coli K-12
4 reactions and 5 genes.
The model file names no subsystems; reactions are grouped by the subsystem or pathway that their identifiers have in BiGG, VMH, KEGG or MetaCyc, so a group may be only a fragment of its pathway.

- chorismate -> 4-hydroxybenzoate + pyruvate in the cytoplasm. R8D67B95F (EC 4.1.3.40), encoded by UBIC_ECOLI. Rhea 16505, 16506; KEGG R01302; MetaNetX MNXR96711.
- 4-hydroxybenzoate + all-trans-octaprenyl diphosphate -> diphosphate + 4-hydroxy-3-all-trans-octaprenylbenzoate in the cytoplasm. R968CB9B7 (EC 2.5.1.39), encoded by UBIA_ECOLI. Rhea 27782, 27783; KEGG R05615; MetaNetX MNXR100566.
- H(+) + 4-hydroxy-3-all-trans-octaprenylbenzoate -> CO2 + 2-all-trans-octaprenylphenol in the cytoplasm. RF52D4DB4 (EC 4.1.1.98), encoded by UBID_ECOLI or UBIX_ECOLI. Rhea 27778, 27779; KEGG R04986; MetaNetX MNXR102201.
- S-adenosyl-L-methionine + 3-(all-trans-octaprenyl)benzene-1,2-diol -> H(+) + 2-methoxy-6-(all-trans-octaprenyl)phenol + S-adenosyl-L-homocysteine in the cytoplasm. RB74F62B6 (EC 2.1.1.222), encoded by UBIG_ECOLI. Rhea 27770, 27771; KEGG R04988; MetaNetX MNXR102170.

Genes: UBIC_ECOLI, UBIA_ECOLI, UBIG_ECOLI, UBID_ECOLI, UBIX_ECOLI